Lu2019 - Genome scale metabolic model for Saccharomyces cerevisiae - yeastGEM8.5.0 (BioModels BIOMD0000001063): Lipoic acid metabolism
Organism: Saccharomyces cerevisiae
5 reactions and 3 genes.
The model assigns no subsystems; reactions are grouped by the KEGG pathway of their KEGG reaction, so a group may be only a fragment of its pathway.

1. Putative lipoate-protein ligase A (EC 6.3.1.20) (Altered inheritance rate of mitochondria protein 22)
   ATP + H+ + (R)-Lipoate → diphosphate + Lipoyl-AMP  (cytoplasm)
   Genes: AIM22
   Note: added after new annotation (PR #142)

2. octanoyl-[acp]:protein N6-octanoyltransferase, EC 2.3.1.181
   octanoyl-ACP + Apoprotein ⇌ ACP1 + Protein N6-(octanoyl)lysine  (mitochondrion)
   Genes: LIP2
   Note: added after new annotation (PR #142)

3. lipoyl-[acp]:protein N6-lipoyltransferase, EC 2.3.1.181
   Apoprotein + Lipoyl-[acp] ⇌ ACP1 + Protein N6-(lipoyl)lysine  (mitochondrion)
   Genes: LIP2
   Note: added after new annotation (PR #142)

4. protein N6-(octanoyl)lysine:sulfur sulfurtransferase, EC 2.8.1.8
   2 S-adenosyl-L-methionine + Protein N6-(octanoyl)lysine + 2 Sulfur donor ⇌ 2 L-methionine + Protein N6-(lipoyl)lysine + 2 5'-Deoxyadenosine  (mitochondrion)
   Genes: LIP5
   Note: added after new annotation (PR #142)

5. octanoyl-[acp]:sulfur sulfurtransferase, EC 2.8.1.8
   octanoyl-ACP + 2 S-adenosyl-L-methionine + 2 Sulfur donor ⇌ 2 L-methionine + Lipoyl-[acp] + 2 5'-Deoxyadenosine  (mitochondrion)
   Genes: LIP5
   Note: added after new annotation (PR #142)

Genes: AIM22, LIP2, LIP5